Histidine metabolism in Saccharomyces cerevisiae
Subsystem of Lahtvee2016 - Automatically generated model for S. cerevisiae - temp33_1 (BioModels MODEL1511100022), a genome-scale metabolic model of Saccharomyces cerevisiae. It holds 9 reactions.

1. ATP phosphoribosyltransferase, EC 2.4.2.17
   ATP + 5-phospho-alpha-D-ribose 1-diphosphate => 1-(5-phospho-D-ribosyl)-ATP + diphosphate  (cytosol)

2. Phosphoribosyl-ATP pyrophosphohydrolase, EC 3.6.1.31
   1-(5-phospho-D-ribosyl)-ATP + H2O => phosphoribosyl-AMP + diphosphate  (cytosol)

3. Phosphoribosyl-AMP cyclohydrolase, EC 3.5.4.19
   phosphoribosyl-AMP + H2O => 1-(5-phospho-D-ribosyl)-5-[(5-phospho-D-ribosylamino)methylideneamino]imidazole-4-carboxamide  (cytosol)

4. 1-(5-phosphoribosyl)-5-[(5-phosphoribosylamino)methylideneamino] imidazole-4-carboxamide isomerase, EC 5.3.1.16
   1-(5-phospho-D-ribosyl)-5-[(5-phospho-D-ribosylamino)methylideneamino]imidazole-4-carboxamide => 5-[(5-phospho-1-deoxy-D-ribulos-1-ylamino)methylideneamino]-1-(5-phospho-D-ribosyl)imidazole-4-carboxamide  (cytosol)

5. Imidazole glycerol phosphate synthase hisHF, EC 2.4.2.-
   5-[(5-phospho-1-deoxy-D-ribulos-1-ylamino)methylideneamino]-1-(5-phospho-D-ribosyl)imidazole-4-carboxamide + L-glutamine => L-glutamate + D-erythro-1-(imidazol-4-yl)glycerol 3-phosphate + 5-amino-1-(5-phospho-D-ribosyl)imidazole-4-carboxamide  (cytosol)

6. Imidazoleglycerol-phosphate dehydratase, EC 4.2.1.19
   D-erythro-1-(imidazol-4-yl)glycerol 3-phosphate => 3-(imidazol-4-yl)-2-oxopropyl phosphate + H2O  (cytosol)

7. Histidinol-phosphate aminotransferase, EC 2.6.1.9
   L-glutamate + 3-(imidazol-4-yl)-2-oxopropyl phosphate => 2-oxoglutarate + L-histidinol phosphate  (cytosol)

8. Histidinol-phosphatase, EC 3.1.3.15
   L-histidinol phosphate + H2O => L-histidinol + phosphate  (cytosol)

9. Histidinol dehydrogenase, EC 1.1.1.23
   2 NAD(+) + L-histidinol + H2O => 2 NADH + L-histidine  (cytosol)